One subsystem of M_xanthus_V4_efflux_P_B_subtilis (BondonMickael/M_xanthus-E_coli-Predation), a genome-scale metabolic model of an organism or community that the file does not name: 15 reactions and 15 genes.
The model file names no subsystems; reactions are grouped by the subsystem or pathway that their identifiers have in BiGG, VMH, KEGG or MetaCyc, so a group may be only a fragment of its pathway.

- beta-D-Glucose + NAD <=> Gluconolactone + H+ + NADH in the cytosol. beta-D-Glucose:NAD+ 1-oxoreductase (EC 1.1.1.47, 1.1.1.118), encoded by MXAN_0040 and MXAN_6169.
- beta-D-Glucose + NADP <=> Gluconolactone + H+ + NADPH in the cytosol. beta-D-Glucose:NADP+ 1-oxoreductase (EC 1.1.1.47, 1.1.1.119), encoded by MXAN_0040 and MXAN_6169.
- D-Glucose + NADP <=> Gluconolactone + H+ + NADPH in the cytosol. D-glucose:NADP+ 1-oxidoreductase (EC 1.1.1.119, 1.1.1.360), encoded by MXAN_0040 and MXAN_6169.
- ATP + D-Ribose => ADP + H+ + ribose-5-phosphate in the cytosol. ATP:D-ribose 5-phosphotransferase (EC 2.7.1.15), encoded by MXAN_3720.
- ribose-5-phosphate <=> D-Ribulose5-phosphate in the cytosol. D-ribose-5-phosphate aldose-ketose-isomerase [c] (EC 5.3.1.6), encoded by MXAN_5489 or MXAN_4767 or MXAN_5489.
- D-Ribulose5-phosphate <=> D-Xylulose5-phosphate in the cytosol. D-Ribulose-5-phosphate 3-epimerase (EC 5.1.3.1), encoded by MXAN_6297.
- Glyceraldehyde3-phosphate + Sedoheptulose7-phosphate <=> ribose-5-phosphate + D-Xylulose5-phosphate in the cytosol. Sedoheptulose-7-phosphate:D-glyceraldehyde-3-phosphate glycolaldehyde transferase [c] (EC 2.2.1.1), encoded by MXAN_7358.
- ATP + ribose-5-phosphate <=> AMP + PRPP in the cytosol. ATP:D-ribose-5-phosphate diphosphotransferase [c] (EC 2.7.6.1), encoded by MXAN_5075 and MXAN_7156.
- 6-phospho-D-glucono-1-5-lactone + H2O => 6-Phospho-D-gluconate + H+ in the cytosol. 6-Phospho-D-glucono-1,5-lactone lactonohydrolase (EC 3.1.1.31), encoded by MXAN_0952 or MXAN_0952.
- 6-Phospho-D-gluconate + NADP => CO2 + NADPH + D-Ribulose5-phosphate in the cytosol. 6-Phospho-D-gluconate:NADP+ 2-oxidoreductase (decarboxylating) (EC 1.1.1.351, 1.1.1.44), encoded by MXAN_0951.
- deoxyribose-5-phosphate <=> Acetaldehyde + Glyceraldehyde3-phosphate in the cytosol. 2-deoxy-D-ribose-5-phosphate acetaldehyde-lyase (D-glyceraldehyde-3-phosphate-forming) [c] (EC 4.1.2.4), encoded by MXAN_5719.
- Glyceraldehyde3-phosphate + Sedoheptulose7-phosphate <=> D-Erythrose4-phosphate + D-fructose-6-phosphate in the cytosol. sedoheptulose-7-phosphate:D-glyceraldehyde-3-phosphate glyceronetransferase [c] (EC 2.2.1.2), encoded by MXAN_5922.
- deoxyribose-5-phosphate + ADP + H+ <=> ATP + Thyminose in the cytosol. Deoxyribokinase (EC 2.7.1.15), encoded by MXAN_3720.
- FAD + GLCN + H+ <=> 2-Dehydro-D-gluconate + FADH2 in the cytosol. D-Gluconate:(acceptor) 2-oxidoreductase (EC 1.1.99.3), encoded by MXAN_1341.
- ATP + GLCN => 6-Phospho-D-gluconate + ADP + H+ in the cytosol. ATP:D-Gluconate 6-phosphotransferase (EC 2.7.1.12), encoded by MXAN_0616.

Genes: MXAN_0040, MXAN_6169, MXAN_5489, MXAN_4767, MXAN_3720, MXAN_6297, MXAN_0952, MXAN_5922, MXAN_5719, MXAN_5075, MXAN_7156, MXAN_0951, MXAN_1341, MXAN_7358, MXAN_0616

Subsystem: Pentose phosphate pathway